AGORA2 Salmonella enterica subsp enterica serovar Typhi str ST0208: Fatty acid biosynthesis
Organism: Salmonella enterica subsp enterica serovar Typhi str ST0208
3 reactions and 2 genes.

1. 3-Hydroxy-OPC4-CoA :NAD+ Oxidoreductase
   3-Hydroxy-OPC4-CoA + Nicotinamide adenine dinucleotide <-> 3-Oxo-OPC4-CoA + proton + Nicotinamide adenine dinucleotide - reduced  (cytosol)
   Genes: Y3W_RS0106885 or Y3W_RS0112655

2. 3-Hydroxy-OPC6-CoA:NAD+ Oxidoreductase
   3-Hydroxy-OPC6-CoA + Nicotinamide adenine dinucleotide <-> 3-Oxo-OPC6-CoA + proton + Nicotinamide adenine dinucleotide - reduced  (cytosol)
   Genes: Y3W_RS0112655 or Y3W_RS0106885

3. 3-Hydroxy-OPC8-CoA:NAD+ Oxidoreductase
   3-Hydroxy-OPC8-CoA + Nicotinamide adenine dinucleotide <-> 3-Oxo-OPC8-CoA + proton + Nicotinamide adenine dinucleotide - reduced  (cytosol)
   Genes: Y3W_RS0106885 or Y3W_RS0112655